One subsystem of target_model_Cluster24_nrps (kaist-sbml/gem), a genome-scale metabolic model of an organism or community that the file does not name: 5 reactions and 15 genes.

1. (3R)-3-Hydroxybutanoyl-[acyl-carrier protein]:NADP+ oxidoreductase
   Acetoacetyl-ACP + H+ + NADPH ⇌ NADP+ + (3R)-3-Hydroxybutanoyl-[acyl-carrier  (cytoplasm)
   Genes: SVEN_RS01640 or SVEN_RS06285 or SVEN_RS08185 or SVEN_RS07570 or SVEN_RS16775 or SVEN_RS11220 or SVEN_RS08225 or SVEN_RS07515 or SVEN_RS00540 or SVEN_RS29145

2. hexadecanoyl-[acp]:NAD+ trans-2-oxidoreductase
   NADH + trans-Hexadec-2-enoyl-[acyl-carrier protein] + H+ ⇌ Hexadecanoyl-[acp] + NAD+  (cytoplasm)
   Genes: SVEN_RS01445 or SVEN_RS11470

3. rxn12017
   A + 2 H2O + Hexadecenoyl-[acyl-carrier ⇌ O2 + Reduced + Hexadecanoyl-[acp]  (cytoplasm)
   Genes: SVEN_RS31705

4. Acyl-[acyl-carrier-protein],hydrogen-donor:oxygen oxidoreductase
   Octadecanoyl-ACP (n-C18:0ACP) + Reduced + O2 ⇌ A + 2 H2O + cis-octadec-11-enoyl-[acyl-carrier protein] (n-C18:1)  (cytoplasm)
   Genes: SVEN_RS31705

5. Palmitate:CoA ligase (AMP-forming)
   AMP + Diphosphate + Palmitoyl-CoA (n-C16:0CoA) ⇌ Hexadecanoate (n-C16:0) + ATP + CoA  (cytoplasm)
   Genes: SVEN_RS04490 or SVEN_RS12860

Genes: SVEN_RS31705, SVEN_RS01640, SVEN_RS06285, SVEN_RS08185, SVEN_RS07570, SVEN_RS16775, SVEN_RS11220, SVEN_RS08225, SVEN_RS07515, SVEN_RS00540, SVEN_RS29145, SVEN_RS01445, SVEN_RS11470, SVEN_RS04490, SVEN_RS12860

Subsystem: Fatty acid biosynthesis